# De Novo Triacylglycerol Biosynthesis TG(20:0/22:4(7Z,10Z,13Z,16Z)/22:1(13Z)) (PW135411)

Organism: Mus musculus
Category: Metabolic
Propagated by homology from PW020178

## Description
A triglyceride (TG, triacylglycerol, TAG, or triacylglyceride) is an ester derived from glycerol and three fatty acids. Triglycerides are the main constituents of body fat in humans and other animals, as well as vegetable fat. They are also present in the blood to enable the bidirectional transference of adipose fat and blood glucose from the liver, and are a major component of human skin oils. (Wikipedia) De novo biosynthesis of triglycerides is also known as the phosphatidic acid pathway, and it is mainly associated with the liver and adipose tissue. All membrane-localized enzymes are coloured dark green in the image. First, dihydroxyacetone phosphate (or glycerone phosphate) from glycolysis is used by the cytosolic enzyme glycerol-3-phosphate dehydrogenase [NAD(+)] to synthesize sn-glycerol 3-phosphate. Second, the mitochondrial outer membrane enzyme glycerol-3-phosphate acyltransferase esterifies an acyl-group to the sn-1 position of sn-glycerol 3-phosphate to form 1-acyl-sn-glycerol 3-phosphate (lysophosphatidic acid or LPA). The next three steps are localized to the endoplasmic reticulum membrane. The enzyme 1-acyl-sn-glycerol-3-phosphate acyltransferase converts LPA into phosphatidic acid (1,2-diacyl-sn-glycerol 3-phosphate) by esterifying an acyl-group to the sn-2 position of the glycerol backbone. Next, magnesium-dependent phosphatidate phosphatase catalyzes the conversion of phosphatidic acid into diacylglycerol. Last, the enzyme diacylglycerol O-acyltransferase synthesizes triacylglycerol from diacylglycerol and a fatty acyl-CoA.

## Reactions among these elements
1. Dihydroxyacetone phosphate + NADH => Glycerol 3-phosphate + NAD; catalyst: Glycerol-3-phosphate dehydrogenase [NAD(+)], cytoplasmic (Gpd1)
2. Eicosanoyl-CoA + Glycerol 3-phosphate => Coenzyme A + LysoPA(20:0/0:0); catalyst: Glycerol-3-phosphate acyltransferase (Gpam)
3. LysoPA(20:0/0:0) + Adrenoyl-CoA => Coenzyme A + PA(20:0/22:4(7Z,10Z,13Z,16Z)); catalyst: 1-Acyl-sn-glycerol-3-phosphate acyltransferase (Agpat2)
4. PA(20:0/22:4(7Z,10Z,13Z,16Z)) + Water => DG(20:0/22:4(7Z,10Z,13Z,16Z)/0:0) + Phosphate; catalyst: Phosphatidate phosphatase (Lpin1)
5. DG(20:0/22:4(7Z,10Z,13Z,16Z)/0:0) + Erucoyl-CoA => TG(20:0/22:4(7Z,10Z,13Z,16Z)/22:1(13Z)) + Coenzyme A; catalyst: Diacylglycerol O-acyltransferase

## Proteins
Glycerol-3-phosphate dehydrogenase [NAD(+)], cytoplasmic (Gpd1, P13707)

## Metabolites
Adrenoyl-CoA; Coenzyme A; DG(20:0/22:4(7Z,10Z,13Z,16Z)/0:0); Dihydroxyacetone phosphate; Eicosanoyl-CoA; Erucoyl-CoA; Glycerol 3-phosphate; Hydrogen Ion; LysoPA(20:0/0:0); NAD; NADH; PA(20:0/22:4(7Z,10Z,13Z,16Z)); Phosphate; TG(20:0/22:4(7Z,10Z,13Z,16Z)/22:1(13Z)); Water